Ascorbate and aldarate metabolism in Paenibacillus polymyxa M1
Subsystem of Path2Models BMID000000142660, a genome-scale metabolic model of Paenibacillus polymyxa M1. It holds 1 reaction and 2 genes.
The model assigns no subsystems; reactions are grouped by the KEGG pathway of their KEGG reaction, so a group may be only a fragment of its pathway. Arrows are two-way because the pipeline did not curate directions.

- H2O + UDP-D-glucose(2-) + 2 NAD(+) <-> 3 H(+) + 2 NADH(2-) + UDP-alpha-D-glucuronate(3-) in the intracellular. UDP-glucose:NAD+ 6-oxidoreductase (EC 1.1.1.22), encoded by PPM_1104 or PPM_1122. KEGG R00286.